Flagellar assembly - Chlamydia psittaci NJ1
KEGG pathway cpsn02040
Organism: Chlamydia psittaci NJ1 (Prokaryotes > Bacteria > Chlamydiota > Chlamydia)
Projected from a reference pathway through KEGG orthologs, so not all of it need apply to this organism.
Class: Cellular Processes > Cell motility

Genes
B712_0974: type III secretion flagellar biosynthesis M-ring protein [K02409]
fliH (B712_0975): type III secretory flagellar biosynthesis [K02411]
B712_0976: type III secretion apparatus H+-transporting two-sector ATPase [K02412; EC 7.4.2.8]
B712_0044: hypothetical protein [K02417]
B712_0472: FHIPEP family protein [K02400]
sigA (B712_1073): RNA polymerase sigma factor rpoD [K03086]
rpoN (B712_1058): RNA polymerase sigma-54 factor [K03092]
B712_0473: RNA polymerase sigma factor, FliA/WhiG family protein [K02405]
